One subsystem of Path2Models BMID000000142287, a genome-scale metabolic model of Xanthomonas citri subsp. citri Aw12879: 32 reactions and 25 genes.
The model assigns no subsystems; reactions are grouped by the KEGG pathway of their KEGG reaction, so a group may be only a fragment of its pathway. Arrows are two-way because the pipeline did not curate directions.

- H2O + D-glyceraldehyde 3-phosphate + L-tryptophan zwitterion <-> L-serine + (1S,2R)-1-C-(indol-3-yl)glycerol 3-phosphate(2-) in the intracellular. L-serine hydro-lyase [adding 1-C-(indol-3-yl)glycerol 3-phosphate; L-tryptophan and glyceraldehyde-3-phosphate-forming] (EC 4.2.1.20), encoded by XCAW_01457 or XCAW_01459. KEGG R02722.
- indole + D-glyceraldehyde 3-phosphate <-> (1S,2R)-1-C-(indol-3-yl)glycerol 3-phosphate(2-) in the intracellular. (1S,2R)-1-C-(indol-3-yl)glycerol 3-phosphate D-glyceraldehyde-3-phosphate-lyase (EC 4.1.2.8, 4.2.1.20), encoded by XCAW_01459. KEGG R02340.
- H(+) + 1-(2-carboxylatophenylamino)-1-deoxy-D-ribulose 5-phosphate(3-) <-> CO(2) + H2O + (1S,2R)-1-C-(indol-3-yl)glycerol 3-phosphate(2-) in the intracellular. 1-(2-Carboxyphenylamino)-1-deoxy-D-ribulose-5-phosphate carboxy-lyase(cyclizing) (EC 4.1.1.48), encoded by XCAW_00893. KEGG R03508.
- H(+) + prephenate <-> CO(2) + H2O + keto-phenylpyruvate in the intracellular. prephenate hydro-lyase (decarboxylating; phenylpyruvate-forming) (EC 1.3.1.12, 4.2.1.51, 4.2.1.91), encoded by XCAW_03985 or XCAW_02674. KEGG R01373.
- H(+) + L-arogenate(1-) <-> CO(2) + H2O + L-phenylalanine in the intracellular. L-arogenate hydro-lyase (decarboxylating; L-phenylalanine-forming) (EC 4.2.1.51, 4.2.1.91), encoded by XCAW_03985 or XCAW_02674. KEGG R00691.
- prephenate + NAD(+) <-> NADH(2-) + CO(2) + 3-(4-hydroxyphenyl)pyruvate in the intracellular. Prephenate:NAD+ oxidoreductase(decarboxylating) (EC 1.3.1.12, 1.3.1.43, 1.3.1.52), encoded by XCAW_02802. KEGG R01728.
- 2-oxoglutarate + L-tyrosine zwitterion <-> 3-(4-hydroxyphenyl)pyruvate + L-glutamate in the intracellular. L-tyrosine:2-oxoglutarate aminotransferase (EC 2.6.1.1, 2.6.1.5, 2.6.1.57, 2.6.1.9), encoded by XCAW_02571 or XCAW_02696 or XCAW_04116 or XCAW_00514. KEGG R00734.
- CO(2) + 3-(4-hydroxyphenyl)pyruvate + NADPH <-> NADP(+) + prephenate in the intracellular. Prephenate:NADP+ oxidoreductase(decarboxylating) (EC 1.3.1.13, 1.3.1.43), encoded by XCAW_02802. KEGG R01730.
- H(+) + NADPH + 3-Dehydroshikimate <-> NADP(+) + shikimate in the intracellular. Shikimate:NADP+ 3-oxidoreductase (EC 1.1.1.25, 1.1.1.282), encoded by XCAW_00267. KEGG R02413.
- H(+) + 3-phosphoshikimate + ADP <-> ATP + shikimate in the intracellular. ATP:shikimate 3-phosphotransferase (EC 2.7.1.71), encoded by XCAW_03291. KEGG R02412.
- 3-Dehydroshikimate + pyrroloquinoline quinol(3-) <-> pyrroloquinoline quinone + shikimate in the intracellular. Shikimate:pyrroloquinoline-quinone 3-oxidoreductase (EC 1.1.5.8, 1.1.99.25), encoded by XCAW_00267. KEGG R02415.
- H(+) + NADH(2-) + 3-Dehydroshikimate <-> shikimate + NAD(+) in the intracellular. shikimate:NAD+ 3-oxidoreductase (EC 1.1.1.-, 1.1.1.25, 1.1.1.282), encoded by XCAW_00267. KEGG R06847.
- H2O + NAD(+) + L-phenylalanine <-> H(+) + NADH(2-) + NH4(+) + keto-phenylpyruvate in the intracellular. L-phenylalanine:NAD+ oxidoreductase (deaminating) (EC 1.4.1.20, 1.4.1.9), encoded by XCAW_00514 or XCAW_02571 or XCAW_02696 or XCAW_04116. KEGG R00688.
- H(+) + anthranilate + H2O + pyruvate <-> NH4(+) + chorismate(2-) in the intracellular. chorismate pyruvate-lyase (amino-accepting; anthranilate-forming) (EC 4.1.3.27), encoded by XCAW_00887 or XCAW_00890 or XCAW_01230. KEGG R00985.
- chorismate(2-) + phosphate <-> 5-O-(1-carboxylatovinyl)-3-phosphonatoshikimate in the intracellular. 5-O-(1-Carboxyvinyl)-3-phosphoshikimate phosphate-lyase (chorismate-forming) (EC 4.2.3.5), encoded by XCAW_01448. KEGG R01714.
- 3-phosphoshikimate + phosphoenolpyruvate <-> 5-O-(1-carboxylatovinyl)-3-phosphonatoshikimate + phosphate in the intracellular. Phosphoenolpyruvate:3-phosphoshikimate 5-O-(1-carboxyvinyl)-transferase (EC 2.5.1.19), encoded by XCAW_02673. KEGG R03460.
- H(+) + anthranilate + pyruvate + L-glutamate <-> chorismate(2-) + L-glutamine zwitterion in the intracellular. Chorismate pyruvate-lyase (amino-accepting) (EC 4.1.3.27), encoded by XCAW_00887 or XCAW_00890 or XCAW_01230. KEGG R00986.
- chorismate(2-) <-> prephenate in the intracellular. Chorismate pyruvatemutase (EC 5.4.99.5), encoded by XCAW_02674 or XCAW_04348. KEGG R01715.
- oxaloacetate + L-arogenate(1-) <-> L-aspartate(1-) + prephenate in the intracellular. L-arogenate:2-oxoglutarate aminotransferase (EC 2.6.1.57, 2.6.1.78), encoded by XCAW_00514. KEGG R01731.
- 2-oxoglutarate + L-arogenate(1-) <-> prephenate + L-glutamate in the intracellular. L-arogenate:2-oxoglutarate aminotransferase (EC 2.6.1.79), encoded by XCAW_00514. KEGG R07276.
- 2-oxoglutarate + L-phenylalanine <-> keto-phenylpyruvate + L-glutamate in the intracellular. L-Phenylalanine:2-oxoglutarate aminotransferase (EC 2.6.1.1, 2.6.1.24, 2.6.1.42, 2.6.1.5, 2.6.1.57, 2.6.1.58, 2.6.1.60, 2.6.1.7, 2.6.1.9), encoded by XCAW_00514 or XCAW_02571 or XCAW_02696 or XCAW_04116. KEGG R00694.
- H2O + dioxygen + L-phenylalanine <-> NH4(+) + keto-phenylpyruvate + hydrogen peroxide in the intracellular. L-Phenylalanine:oxygen oxidoreductase (deaminating) (EC 1.4.3.2), encoded by XCAW_00514 or XCAW_02571 or XCAW_02696 or XCAW_04116. KEGG R00689.
- H(+) + H2O + dioxygen + L-tyrosine zwitterion <-> H(+) + NH4(+) + 3-(4-hydroxyphenyl)pyruvate + hydrogen peroxide in the intracellular. L-Tyrosine:oxygen oxidoreductase (deaminating) (EC 1.4.3.2), encoded by XCAW_00514 or XCAW_02571 or XCAW_02696 or XCAW_04116. KEGG R00729.
- pyruvate + L-tyrosine zwitterion <-> 3-(4-hydroxyphenyl)pyruvate + L-alanine zwitterion in the intracellular. L-tyrosine:pyruvate aminotransferase (EC 2.6.1.58), encoded by XCAW_00514 or XCAW_02571 or XCAW_02696 or XCAW_04116. KEGG R09254.
- pyruvate + L-phenylalanine <-> keto-phenylpyruvate + L-alanine zwitterion in the intracellular. L-phenylalanine:pyruvate aminotransferase (EC 2.6.1.58), encoded by XCAW_00514 or XCAW_02571 or XCAW_02696 or XCAW_04116. KEGG R00692.
- 5,6,7,8-tetrahydrobiopterin + dioxygen + L-phenylalanine <-> H2O + D-erythro-7,8-dihydrobiopterin + L-tyrosine zwitterion in the intracellular. L-Phenylalanine,tetrahydrobiopterin:oxygen oxidoreductase (4-hydroxylating) (EC 1.14.16.1), encoded by XCAW_00569. KEGG R01795.
- H2O + L-tryptophan zwitterion <-> indole + L-serine in the intracellular. L-serine hydro-lyase (adding indole; L-tryptophan-forming) (EC 4.2.1.122, 4.2.1.20), encoded by XCAW_01457 or XCAW_01459. KEGG R00674.
- H2O + D-erythrose 4-phosphate(2-) + phosphoenolpyruvate <-> 7-phospho-2-dehydro-3-deoxy-D-arabino-heptonate + phosphate in the intracellular. Phosphoenolpyruvate:D-erythrose-4-phosphate C-(1-carboxyvinyl)transferase (phosphate hydrolysing, 2-carboxy-2-oxoethyl-forming) (EC 2.5.1.54, 4.1.2.15), encoded by XCAW_00958 or XCAW_03582. KEGG R01826.
- (-)-3-dehydroquinate + phosphate <-> 7-phospho-2-dehydro-3-deoxy-D-arabino-heptonate in the intracellular. 2-Dehydro-3-deoxy-D-arabino-heptonate 7-phosphate phosphate-lyase (cyclyzing) (EC 4.2.3.4, 4.6.1.3), encoded by XCAW_03292. KEGG R03083.
- anthranilate + 5-phosphoribosyl diphosphate <-> diphosphate(3-) + N-(5-phosphonato-beta-D-ribosyl)anthranilate in the intracellular. N-(5-Phospho-D-ribosyl)anthranilate:pyrophosphate phosphoribosyl-transferase (EC 2.4.2.18), encoded by XCAW_00892. KEGG R01073.
- N-(5-phosphonato-beta-D-ribosyl)anthranilate <-> 1-(2-carboxylatophenylamino)-1-deoxy-D-ribulose 5-phosphate(3-) in the intracellular. N-(5-Phospho-beta-D-ribosyl)anthranilate ketol-isomerase (EC 5.3.1.24), encoded by XCAW_01455. KEGG R03509.
- H2O + 3-Dehydroshikimate <-> (-)-3-dehydroquinate in the intracellular. 3-Dehydroquinate hydro-lyase (EC 4.2.1.10), encoded by XCAW_00093. KEGG R03084.

Subsystem: Phenylalanine, tyrosine and tryptophan biosynthesis